Latilactobacillus_curvatus_ELA204096_testmultiplegenomes (TheMEMOLab/SalmonMicrobialGenomeAtlas_SMGA): Arginine and proline metabolism
Organism: Latilactobacillus curvatus
4 reactions and 3 genes.

1. Creatinine iminohydrolase (CRTNIH)
   creatinine + H2O + H+ <=> N-Methylhydantoin + Ammonium  (cytosol)
   Genes: Latilactobacillus_curvatus_ELA204096__testmultiplegenomes.RAST.CDS.1350

2. methylthioadenosine nucleosidase (MTAN), EC 3.2.2.16, 3.2.2.9
   5-Methylthioadenosine + H2O => 5-Methylthio-D-ribose + Adenine  (cytosol)
   Genes: Latilactobacillus_curvatus_ELA204096__testmultiplegenomes.RAST.CDS.868 and Latilactobacillus_curvatus_ELA204096__testmultiplegenomes.RAST.CDS.868

3. L-ProlineNADP+ 5-oxidoreductase (P5CRyr)
   NADP+ + L-proline <=> 1-Pyrroline-5-carboxylate + 2 H+ + NADPH  (cytosol)
   Genes: Latilactobacillus_curvatus_ELA204096__testmultiplegenomes.RAST.CDS.1779

4. L-ProlineNAD+ 5-Oxidoreductase (PRO1x), EC 1.5.1.2, 1.5.99.8
   NAD+ + L-proline => 1-Pyrroline-5-carboxylate + 2 H+ + NADH  (cytosol)
   Genes: Latilactobacillus_curvatus_ELA204096__testmultiplegenomes.RAST.CDS.1779